Organism: Yersinia pseudotuberculosis IP 31758
Category: Metabolite Pathway / Metabolic
Propagated by homology from SMP0002058

Description:
Palmitate is synthesized by stepwise condensation of C2 units to a growing acyl chain. Each elongation cycle results in the addition of two carbons to the acyl chain, and consists of four separate reactions. The pathway starts with acetyl-CoA interacting with hydrogen carbonate through an ATP driven acetyl-CoA carboxylase resulting in a phosphate, an ADP , a hydrogen ion and a malonyl-CoA. The latter compound interacts with a holo-[acp] through a malonyl-CoA-ACP transacylase resulting in a CoA and a malonyl-[acp]. This compound interacts with hydrogen ion, acetyl-CoA through a KASIII resulting in a CoA, carbon dioxide and an acetoacetyl-[acp]. The latter compound interacts with a hydrogen ion through a NADPH driven 3-oxoacyl-[acyl-carrier-protein] reductase resulting in an NADP and a (R) 3-Hydroxybutanoyl-[acp](1). This compound is then dehydrated by a 3-hydroxyacyl-[acyl-carrier-protein] dehydratase resulting in the release of water and a crotonyl-[acp](2). The crotonyl-[acp] interacts with a hydrogen ion through a NADH enoyl-[acyl-carrier-protein] reductase(NAD) resulting in NAD and a butyryl-[acp](3). The butyryl-[acp] interacts with a hydrogen ion, a malonyl-[acp] through a KASI resulting in a holo-[acp],carbon dioxide and a 3-oxo-hexanoyl-[acp](4). The 3-oxo-hexanoyl-[acp] interacts with a hydrogen ion through a NADPH driven 3-oxoacyl-[acyl-carrier-protein] reductase resulting in an NADP and a (R) 3-Hydroxyhexanoyl-[acp](1). This compound is then dehydrated by a 3-hydroxyacyl-[acyl-carrier-protein] dehydratase resulting in the release of water and a trans hex-2-enoyl-[acp](2). The trans hex-2-enoyl-[acp] interacts with a hydrogen ion through a NADH enoyl-[acyl-carrier-protein] reductase(NAD) resulting in NAD and a hexanoyl-[acp](3). The hexanoyl-[acp] interacts with a hydrogen ion, a malonyl-[acp] through a KASI resulting in a holo-[acp],carbon dioxide and a 3-oxo-octanoyl-[acp](4). The 3-oxo-octanoyl-[acp] interacts with a hydrogen ion through a NADPH driven 3-oxoacyl-[acyl-carrier-protein] reductase resulting in an NADP and a (R) 3-Hydroxyoctanoyl-[acp](1). This compound is then dehydrated by a 3-hydroxyacyl-[acyl-carrier-protein] dehydratase resulting in the release of water and a trans oct-2-enoyl-[acp](2). The trans oct-2-enoyl-[acp] interacts with a hydrogen ion through a NADH enoyl-[acyl-carrier-protein] reductase(NAD) resulting in NAD and a octanoyl-[acp](3). The octanoyl-[acp] interacts with a hydrogen ion, a malonyl-[acp] through a KASI resulting in a holo-[acp],carbon dioxide and a 3-oxo-decanoyl-[acp](4). The 3-oxo-decanoyl-[acp] interacts with a hydrogen ion through a NADPH driven 3-oxoacyl-[acyl-carrier-protein] reductase resulting in an NADP and a (R) 3-Hydroxydecanoyl-[acp](1). This compound is then dehydrated by a 3-hydroxyacyl-[acyl-carrier-protein] dehydratase resulting in the release of water and a trans-delta2-decenoyl-[acp](2). The a trans-delta2-decenoyl-[acp] interacts with a hydrogen ion through a NADH enoyl-[acyl-carrier-protein] reductase(NAD) resulting in NAD and a decanoyl-[acp](3). The decanoyl-[acp] interacts with a malonyl-[acp] through a KASI resulting in a holo-[acp],carbon dioxide and a 3-oxo-dodecanoyl-[acp](4). The 3-oxo-dodecanoyl-[acp ]interacts with a hydrogen ion through a NADPH driven 3-oxoacyl-[acyl-carrier-protein] reductase resulting in an NADP and a (R) 3-Hydroxydodecanoyl-[acp](1). This compound is then dehydrated by a 3-hydroxyacyl-[acyl-carrier-protein] dehydratase resulting in the release of water and a trans dodec-2-enoyl-[acp](2). The trans dodec-2-enoyl-[acp] interacts with a hydrogen ion through a NADH enoyl-[acyl-carrier-protein] reductase(NAD) resulting in NAD and a dodecanoyl-[acp](3). This compound can either react with water spontaneously resulting in a hydrogen ion, a holo-[acp] and a dodecanoic acid or it interacts with a hydrogen ion, a malonyl-[acp] through a KASI resulting in a holo-[acp],carbon dioxide and a 3-oxo-myristoyl-[acp](4). The 3-oxo-myristoyl-[acp] interacts with a hydrogen ion through a NADPH driven 3-oxoacyl-[acyl-carrier-protein] reductase resulting in an NADP and a (3R) 3-Hydroxymyristoyl-[acp](1). This compound is then dehydrated by a 3-hydroxyacyl-[acyl-carrier-protein] dehydratase resulting in the release of water and a trans tetradec-2-enoyl-[acp](2). This compound interacts with a hydrogen ion, through a NADH-driven KASI resulting in a NAD and a myristoyl-[acp]. Myristoyl-[acp] with a hydrogen ion, a malonyl-[acp] through a KASI resulting in a holo-[acp],carbon dioxide and a 3-oxo-palmitoyl-[acp](4). The 3-oxo-palmitoyl-[acp] interacts with a hydrogen ion through a NADPH driven 3-oxoacyl-[acyl-carrier-protein] reductase resulting in an NADP and a (3R) 3-Hydroxypalmitoyl-[acp](1). This compound is then dehydrated by a 3-hydroxyacyl-[acyl-carrier-protein] dehydratase resulting in the release of water and a trans hexadecenoyl-[acp](2). The trans hexadecenoyl-[acp] interacts with a hydrogen ion through a NADH enoyl-[acyl-carrier-protein] reductase(NAD) resulting in NAD and a palmitoyl-[acp](3). Palmitoyl then reacts with water spontaneously resulting in a hydrogen ion, a holo-[acp] and palmitic acid. No integral membrane protein required for long chain fatty acid uptake has been identified in E. coli. The transport of long chain fatty acids across the cytoplasmic membrane is dependent on fatty acyl-CoA synthetase. An energised membrane is necessary for fatty acid transport and it has been suggested that uncharged fatty acids flip across the inner membrane by diffusion.

Pathway: Palmitate Biosynthesis 2 (SMP0646882)